# Teichoic acid biosynthesis - Sphingobium sp. YG1
KEGG pathway spyg00552
Organism: Sphingobium sp. YG1 (Prokaryotes > Bacteria > Alphaproteobacteria > Sphingobium)
Derived from the reference map by orthology, which does not show that the pathway is active here.
Class: Metabolism > Glycan biosynthesis and metabolism

[Reactions]
* di-trans,poly-cis-Undecaprenyl diphosphate => di-trans,poly-cis-Undecaprenyl phosphate. di-trans,poly-cis-Undecaprenyl diphosphate + H2O <=> di-trans,poly-cis-Undecaprenyl phosphate + Orthophosphate (R05627, EC 3.6.1.27). Catalysed by undecaprenyl-diphosphatase: YGS_C1P2223, YGS_C2P0213.
